C_difficile_630 (cumbof/muODE): wax esters biosynthesis II
Organism: an organism or community that the file does not name
33 reactions.

reaction | equation | compartment | EC | gene rule | PMID
Butanoate:CoA ligase (AMP-forming) | ATP + CoA + Butyrate -> PPi + H+ + AMP + Butyryl-CoA | cytosol | 6.2.1.2, 6.2.1.3 | - | -
Palmitate:CoA ligase (AMP-forming) | ATP + CoA + Palmitate -> PPi + H+ + AMP + Palmitoyl-CoA | cytosol | 6.2.1.2, 6.2.1.3 | - | -
FACOAL140(ISO) | ATP + CoA + fa1 -> PPi + AMP + fa1coa | cytosol | 6.2.1.2, 6.2.1.3 | - | -
FACOAL150(anteiso) | ATP + CoA + fa4 -> PPi + AMP + fa4coa | cytosol | 6.2.1.2, 6.2.1.3 | - | -
FACOAL150(ISO) | ATP + CoA + fa3 -> PPi + AMP + fa3coa | cytosol | 6.2.1.2, 6.2.1.3 | - | -
FACOAL160(ISO) | ATP + CoA + fa6 -> PPi + AMP + fa6coa | cytosol | 6.2.1.2, 6.2.1.3 | - | -
FACOAL170(anteiso) | ATP + CoA + fa12 -> PPi + AMP + fa12coa | cytosol | 6.2.1.2, 6.2.1.3 | - | -
FACOAL170(ISO) | ATP + CoA + fa11 -> PPi + AMP + fa11coa | cytosol | 6.2.1.2, 6.2.1.3 | - | -
acyl-coenzyme A ligase | ATP + CoA + Myristic acid -> PPi + H+ + AMP + Myristoyl-CoA | cytosol | 6.2.1.2, 6.2.1.3 | - | -
fatty-acid-CoA ligase (decanoate transport via vectoral Co-A coupling) | ATP [cytosol] + CoA [cytosol] + H+ [extracellular space] + Decanoate [extracellular space] -> PPi [cytosol] + 2 H+ [cytosol] + AMP [cytosol] + Decanoyl-CoA [cytosol] | several | 6.2.1.2, 6.2.1.3 | - | -
fatty-acid-CoA ligase (dodecanoate transport via vectoral Co-A coupling) | ATP [cytosol] + CoA [cytosol] + H+ [extracellular space] + ddca [extracellular space] -> PPi [cytosol] + 2 H+ [cytosol] + AMP [cytosol] + Lauroyl-CoA [cytosol] | several | 6.2.1.2, 6.2.1.3 | - | -
fatty-acid-CoA ligase (tetradecanoate transport via vectoral Co-A coupling) | ATP [cytosol] + CoA [cytosol] + H+ [extracellular space] + Myristic acid [extracellular space] -> PPi [cytosol] + 2 H+ [cytosol] + AMP [cytosol] + Myristoyl-CoA [cytosol] | several | 6.2.1.2, 6.2.1.3 | - | -
fatty-acid-CoA ligase (tetradecenoate transport via vectoral Co-A coupling) | ATP [cytosol] + CoA [cytosol] + H+ [extracellular space] + tetradecenoate [extracellular space] -> PPi [cytosol] + H+ [cytosol] + AMP [cytosol] + Tetradecenoyl-CoA [cytosol] | several | 6.2.1.2, 6.2.1.3 | - | -
fatty-acid-CoA ligase (hexadecanoate transport via vectoral Co-A coupling) | ATP [cytosol] + CoA [cytosol] + H+ [extracellular space] + Palmitate [extracellular space] -> PPi [cytosol] + 2 H+ [cytosol] + AMP [cytosol] + Palmitoyl-CoA [cytosol] | several | 6.2.1.2, 6.2.1.3 | - | -
fatty-acid-CoA ligase (hexadecenoate transport via vectoral Co-A coupling) | ATP [cytosol] + CoA [cytosol] + H+ [extracellular space] + hexadecenoate [extracellular space] -> PPi [cytosol] + H+ [cytosol] + AMP [cytosol] + Hexadecenoyl-CoA [cytosol] | several | 6.2.1.2, 6.2.1.3 | - | -
fatty-acid-CoA ligase (octadecanoate transport via vectoral Co-A coupling) | ATP [cytosol] + CoA [cytosol] + H+ [extracellular space] + ocdca [extracellular space] -> PPi [cytosol] + 2 H+ [cytosol] + AMP [cytosol] + strcoa [cytosol] | several | 6.2.1.2, 6.2.1.3 | - | -
fatty-acid-CoA ligase (octadecenoate transport via vectoral Co-A coupling) | ATP [cytosol] + CoA [cytosol] + H+ [extracellular space] + octadecenoate [extracellular space] -> PPi [cytosol] + H+ [cytosol] + AMP [cytosol] + Octadecenoyl-CoA [cytosol] | several | 6.2.1.2, 6.2.1.3 | - | -
fatty-acid-CoA ligase (hexanoate transport via vectoral Co-A coupling) | ATP [cytosol] + CoA [cytosol] + H+ [extracellular space] + Hexanoate [extracellular space] -> PPi [cytosol] + 2 H+ [cytosol] + AMP [cytosol] + Hexanoyl-CoA [cytosol] | several | 6.2.1.2, 6.2.1.3 | - | -
fatty-acid-CoA ligase (octanoate transport via vectoral Co-A coupling) | ATP [cytosol] + CoA [cytosol] + H+ [extracellular space] + octanoate [extracellular space] -> PPi [cytosol] + 2 H+ [cytosol] + AMP [cytosol] + Octanoyl-CoA [cytosol] | several | 6.2.1.2, 6.2.1.3 | - | -
octanoyl-CoA ligase | ATP + CoA + octanoate -> PPi + H+ + AMP + Octanoyl-CoA | cytosol | 6.2.1.2, 6.2.1.3 | - | -
fatty-acid--CoA ligase (octadecynoate) | ATP + CoA + octadecynoate -> PPi + AMP + Octadecynoyl-CoA | cytosol | 6.2.1.2, 6.2.1.3 | - | -
acyl-coenzyme A ligase | ATP + CoA + ocdca -> PPi + H+ + AMP + strcoa | cytosol | 6.2.1.2, 6.2.1.3 | - | -
acyl-coenzyme A ligase | ATP + CoA + ddca -> PPi + H+ + AMP + Lauroyl-CoA | cytosol | 6.2.1.2, 6.2.1.3 | - | -
fatty-acid--CoA ligase (decanoate), peroxisomal | ATP + CoA + Decanoate -> PPi + H+ + AMP + Decanoyl-CoA | cytosol | 6.2.1.2, 6.2.1.3 | - | -
fatty-acid--CoA ligase (Iso-C16:1) | ATP + CoA + Fatty acid (Iso-C16:1) <-> PPi + H+ + AMP + Iso-C16:1 CoA | cytosol | 6.2.1.2, 6.2.1.3 | - | -
fatty-acid--CoA ligase (anteiso-C17:1) | ATP + CoA + Fatty acid (Anteiso-C17:1) <-> PPi + H+ + AMP + Anteiso-C17:1 CoA | cytosol | 6.2.1.2, 6.2.1.3 | - | -
fatty-acid--CoA ligase (Iso-C17:1) | ATP + CoA + Fatty acid (Iso-C17:1) <-> PPi + H+ + AMP + Iso-C17:1 CoA | cytosol | 6.2.1.2, 6.2.1.3 | - | -
fatty-acid--CoA ligase (Iso-C14:0) | ATP + CoA + fa1 -> PPi + AMP + Iso-C14:0 CoA | cytosol | 6.2.1.2, 6.2.1.3 | - | -
fatty-acid--CoA ligase (anteiso-C15:0) | ATP + CoA + fa4 -> PPi + AMP + Anteiso-C15:0 CoA | cytosol | 6.2.1.2, 6.2.1.3 | - | -
fatty-acid--CoA ligase (Iso-C15:0) | ATP + CoA + fa3 -> PPi + AMP + Iso-C15:0 CoA | cytosol | 6.2.1.2, 6.2.1.3 | - | -
fatty-acid--CoA ligase (Iso-C16:0) | ATP + CoA + fa6 -> PPi + AMP + Iso-C16:0 CoA | cytosol | 6.2.1.2, 6.2.1.3 | - | -
fatty-acid--CoA ligase (Iso-C17:0) | ATP + CoA + fa11 -> PPi + AMP + Iso-C17:0 CoA | cytosol | 6.2.1.2, 6.2.1.3 | - | -
acyl coa transferase (c18:1(c9)) | ATP + CoA + Oleate -> PPi + H+ + AMP + cis-octadec-9-enoyl-coa | cytosol | 6.2.1.2, 6.2.1.3 | - | -